One subsystem of Lactobacillus rhamnosus strain ASCC 3018 (Tjmoutinho/Lactobacillus), a genome-scale metabolic model of Lacticaseibacillus rhamnosus: 3 reactions and 6 genes.
The model file names no subsystems; reactions are grouped by the subsystem or pathway that their identifiers have in BiGG, VMH, KEGG or MetaCyc, so a group may be only a fragment of its pathway.

1. 2-phenylacetamide amidohydrolase, EC 3.5.1.4
   H2O + H+ + 2-Phenylacetamide ⇌ NH3 + PACT  (cytosol)
   Genes: 47715_._208_._peg_._1004

2. acetaldehyde:NAD+ oxidoreductase (CoA-acetylating), EC 1.2.1.10
   NAD + CoA + Acetaldehyde ⇌ NADH + Acetyl-CoA + H+  (cytosol)
   Genes: 47715_._208_._peg_._1374

3. L-Phenylalanine:2-oxoglutarate aminotransferase, EC 2.6.1.1, 2.6.1.5, 2.6.1.57
   2-Oxoglutarate + L-Phenylalanine ⇌ L-Glutamate + Phenylpyruvate  (cytosol)
   Genes: (47715_._208_._peg_._1905 or 47715_._208_._peg_._358) or (47715_._208_._peg_._2032 or 47715_._208_._peg_._2044)

Subsystem: Phenylalanine metabolism